Diaphorobacter-nitroreducens (paromita98/RECONSTRUCTION-OF-GENOME-SCALE-METABOLIC-MODEL): methyl indole-3-acetate interconversion
Organism: Diaphorobacter nitroreducens
7 reactions.

reaction | equation | compartment | EC | gene rule | PMID
Retinyl-palmitate palmitohydrolase | H2O + Retinol palmitate ⇌ H+ + Palmitate + Retinol | cytosol | 3.1.1.1 | - | -
cocaine benzoylhydrolase | H2O + Cocaine ⇌ H+ + Benzoate + Methyl ecgonine | cytosol | 3.1.1.1 | - | -
Lidocaine amidohydrolase | H2O + Lidocaine ⇌ H+ + 2,6-DMA + N,N-Diethylglycine | cytosol | 3.1.1.1 | - | -
Monoethylglycinexylidide amidohydrolase | H2O + Monoethylglycinexylidide ⇌ H+ + 2,6-DMA + N-Ethylglycine | cytosol | 3.1.1.1 | - | -
capecitabine hydrolase | H2O + Capecitabine → CO2 + 5'-Deoxy-5-fluorocytidine + 1-Pentanol | cytosol | 3.1.1.1 | - | -
rxn12028 | H2O + Irinotecan ⇌ H+ + SN-38 + 1,4'-Bipiperidine-1'-carboxylic acid | cytosol | 3.1.1.1 | - | -
rxn12030 | H2O + NPC ⇌ H+ + SN-38 + 4-Amino-1-piperidinecarboxylic acid | cytosol | 3.1.1.1 | - | -